KBase model GCF_000270305.1: Glycolysis / Gluconeogenesis
Organism: Clostridium sp. SY8519
14 reactions and 25 genes.
The model file names no subsystems; reactions are grouped by the subsystem or pathway that their identifiers have in BiGG, VMH, KEGG or MetaCyc, so a group may be only a fragment of its pathway.

1. ATP:oxaloacetate carboxy-lyase (transphosphorylating;phosphoenolpyruvate-forming), EC 4.1.1.49
   ATP + Oxaloacetate => ADP + CO2 + Phosphoenolpyruvate  (cytosol)
   Genes: CXIVA_RS03690

2. ATP:pyruvate 2-O-phosphotransferase, EC 2.7.1.40
   ATP + Pyruvate <=> ADP + Phosphoenolpyruvate + H+  (cytosol)
   Genes: CXIVA_RS06805

3. 2-phospho-D-glycerate hydro-lyase (phosphoenolpyruvate-forming), EC 4.2.1.11
   2-Phospho-D-glycerate <=> H2O + Phosphoenolpyruvate  (cytosol)
   Genes: CXIVA_RS02375

4. D-Glyceraldehyde-3-phosphate:NAD+ oxidoreductase(phosphorylating), EC 1.2.1.12, 1.2.1.59
   NAD + Phosphate + Glyceraldehyde3-phosphate <=> NADH + H+ + 1,3-Bisphospho-D-glycerate  (cytosol)
   Genes: CXIVA_RS09855 and CXIVA_RS12560

5. ATP:3-phospho-D-glycerate 1-phosphotransferase, EC 2.7.2.3
   ATP + 3-Phosphoglycerate <=> ADP + 1,3-Bisphospho-D-glycerate  (cytosol)
   Genes: CXIVA_RS12550

6. (S)-Lactate:NAD+ oxidoreductase, EC 1.1.1.27
   NAD + L-Lactate <=> NADH + Pyruvate + H+  (cytosol)
   Genes: CXIVA_RS09835

7. pyruvate:thiamin diphosphate acetaldehydetransferase (decarboxylating), EC 1.2.4.1, 2.2.1.6, 4.1.1.1
   Pyruvate + TPP + H+ => CO2 + 2-Hydroxyethyl-ThPP  (cytosol)
   Genes: CXIVA_RS12115 and CXIVA_RS08380 and CXIVA_RS08375 and CXIVA_RS11010

8. D-glyceraldehyde-3-phosphate aldose-ketose-isomerase, EC 5.3.1.1
   Glyceraldehyde3-phosphate <=> Glycerone-phosphate  (cytosol)
   Genes: CXIVA_RS12545

9. glycogen synthase (ADPGlc), EC 2.4.1.21
   ADPglucose + glycogen(n-1) <=> ADP + Glycogen  (cytosol)
   Genes: CXIVA_RS11845 and CXIVA_RS12160

10. ATP:beta-D-glucose 6-phosphotransferase, EC 2.7.1.1, 2.7.1.2
   ATP + beta-D-Glucose <=> ADP + H+ + beta-D-Glucose 6-phosphate  (cytosol)
   Genes: CXIVA_RS02135

11. beta-D-Glucose 6-phosphate ketol-isomerase, EC 5.3.1.9
   beta-D-Glucose 6-phosphate <=> D-fructose-6-phosphate  (cytosol)
   Genes: CXIVA_RS03820 and CXIVA_RS05560 and CXIVA_RS04555

12. alpha-D-Glucose 6-phosphate ketol-isomerase, EC 5.1.3.15, 5.3.1.9
   D-glucose-6-phosphate <=> beta-D-Glucose 6-phosphate  (cytosol)
   Genes: CXIVA_RS03820 and CXIVA_RS05560 and CXIVA_RS04555

13. 2-Phospho-D-glycerate 2,3-phosphomutase, EC 5.4.2.1, 5.4.2.11, 5.4.2.12
   2-Phospho-D-glycerate <=> 3-Phosphoglycerate  (cytosol)
   Genes: CXIVA_RS02190 or CXIVA_RS12540

14. Ethanol:NAD+ oxidoreductase, EC 1.1.1.1, 1.1.1.71
   NAD + Ethanol <=> NADH + H+ + Acetaldehyde  (cytosol)
   Genes: CXIVA_RS12905 and CXIVA_RS13395 and CXIVA_RS03060 and CXIVA_RS13575 and CXIVA_RS01695